Benzoate degradation in Pseudomonas aeruginosa
Subsystem of Pseudomonas_aeruginosa_F23197_SEED_model (liaochen1988/Source_code_for_Pseudomonas_Metabolomics_Paper), a genome-scale metabolic model of Pseudomonas aeruginosa. It holds 11 reactions and 15 genes.
The model file names no subsystems; reactions are grouped by the subsystem or pathway that their identifiers have in BiGG, VMH, KEGG or MetaCyc, so a group may be only a fragment of its pathway.

1. (S)-3-Hydroxybutanoyl-CoA:NADP+ oxidoreductase (rxn01452_c0), EC 1.1.1.157
   NADP + (S)-3-Hydroxybutyryl-CoA <-> NADPH + H+ + Acetoacetyl-CoA  (cytosol_0)
   Genes: fig|287.6611.peg.3596 or fig|287.6611.peg.3596

2. benzoate 1,2-dioxygenase (rxn03897_c0), EC 1.14.12.10
   NADH + O2 + H+ + Benzoate -> NAD + cis-1,2-dihydroxybenzoate  (cytosol_0)
   Genes: fig|287.6611.peg.2613 or (fig|287.6611.peg.2618 or fig|287.6611.peg.2612)

3. 1R 6S 1 6 dihydroxycyclohexa 2 4 diene 1 carboxylate NAD oxidoreductase decarboxylating (rxn00584_c0), EC 1.3.1.25
   NAD + cis-1,2-dihydroxybenzoate -> NADH + CO2 + Catechol  (cytosol_0)
   Genes: fig|287.6611.peg.2615

4. Catechol:oxygen 1,2-oxidoreductase(decyclizing) (rxn00588_c0), EC 1.13.11.1
   O2 + Catechol -> 2 H+ + cis,cis-Muconate  (cytosol_0)
   Genes: fig|287.6611.peg.2624 or fig|287.6611.peg.2624

5. Protocatechuate:oxygen 3,4-oxidoreductase (decyclizing) (rxn01192_c0), EC 1.13.11.3
   O2 + Protocatechuate -> 2 H+ + 3-Carboxy-cis,cis-muconate  (cytosol_0)
   Genes: fig|287.6611.peg.166 or fig|287.6611.peg.165

6. 2-Carboxy-2,5-dihydro-5-oxofuran-2-acetate lyase (decyclizing) (rxn02369_c0), EC 5.5.1.2
   4-Carboxymuconolactone <-> H+ + 3-Carboxy-cis,cis-muconate  (cytosol_0)
   Genes: fig|287.6611.peg.243

7. rxn03871 (rxn03871_c0), EC 3.1.2.-
   H2O + 2-Oxocyclohexane-1-carbonyl-CoA <-> 2 H+ + Pimeloyl-CoA  (cytosol_0)
   Genes: fig|287.6611.peg.1388

8. 4-Carboxymuconolactone carboxy-lyase (rxn02483_c0), EC 4.1.1.44
   H+ + 4-Carboxymuconolactone -> CO2 + 3-oxoadipate-enol-lactone  (cytosol_0)
   Genes: fig|287.6611.peg.245 or fig|287.6611.peg.4844

9. 4-Carboxymethylbut-3-en-4-olide enol-lactonohydrolase (rxn02144_c0), EC 3.1.1.24
   H2O + 3-oxoadipate-enol-lactone -> H+ + 3-Oxoadipate  (cytosol_0)
   Genes: fig|287.6611.peg.244 or fig|287.6611.peg.514

10. 4-oxalocrotonate tautomerase (rxn02788_c0), EC 5.3.2.-, 5.3.2.6
   2-Hydroxymuconate -> 4-Oxalocrotonate  (cytosol_0)
   Genes: fig|287.6611.peg.4971

11. rxn03898 (rxn03898_c0), EC 1.14.12.10
   NADPH + O2 + H+ + Benzoate -> NADP + cis-1,2-dihydroxybenzoate  (cytosol_0)
   Genes: fig|287.6611.peg.2613 or (fig|287.6611.peg.2612 or fig|287.6611.peg.2618)